Methane metabolism in Clostridium thermocellum (strain DSM 1313 / LMG 6656 / LQ8)
Subsystem of Path2Models BMID000000142707, a genome-scale metabolic model of Clostridium thermocellum (strain DSM 1313 / LMG 6656 / LQ8). It holds 20 reactions and 30 genes.
The model assigns no subsystems; reactions are grouped by the KEGG pathway of their KEGG reaction, so a group may be only a fragment of its pathway. Arrows are two-way because the pipeline did not curate directions.

1. D-fructose-1,6-bisphosphate D-glyceraldehyde-3-phosphate-lyase (glycerone-phosphate-forming), EC 4.1.2.13
   D-fructofuranose 1,6-bisphosphate(4-) ⇌ D-glyceraldehyde 3-phosphate + glycerone phosphate  (intracellular)
   Genes: Clo1313_1875

2. ATP:D-fructose-6-phosphate 1-phosphotransferase, EC 2.7.1.11
   H(+) + D-fructofuranose 1,6-bisphosphate(4-) + ADP ⇌ ATP + beta-D-fructofuranose 6-phosphate(2-)  (intracellular)
   Genes: Clo1313_0997 or Clo1313_1876

3. D-Fructose-1,6-bisphosphate 1-phosphohydrolase, EC 3.1.3.11
   H2O + D-fructofuranose 1,6-bisphosphate(4-) ⇌ beta-D-fructofuranose 6-phosphate(2-) + phosphate  (intracellular)
   Genes: Clo1313_0997 or Clo1313_1876

4. 3-Phosphoserine:2-oxoglutarate aminotransferase, EC 2.6.1.52
   2-oxoglutarate + O-phospho-L-serine ⇌ 3-phospho-hydroxypyruvate + L-glutamate  (intracellular)
   Genes: Clo1313_1931

5. 3-Phospho-D-glycerate:NAD+ 2-oxidoreductase, EC 1.1.1.95
   H(+) + NADH(2-) + 3-phospho-hydroxypyruvate ⇌ 3-phospho-D-glycerate + NAD(+)  (intracellular)
   Genes: Clo1313_0586

6. 2-Phospho-D-glycerate 2,3-phosphomutase, EC 5.4.2.1, 5.4.2.4
   3-phospho-D-glycerate ⇌ 2-phospho-D-glycerate  (intracellular)
   Genes: Clo1313_0080 or Clo1313_0813 or Clo1313_0966 or Clo1313_1271 or Clo1313_1517 or Clo1313_2092

7. 2-phospho-D-glycerate hydro-lyase (phosphoenolpyruvate-forming), EC 4.2.1.11
   H2O + phosphoenolpyruvate ⇌ 2-phospho-D-glycerate  (intracellular)
   Genes: Clo1313_2090

8. acetyl-CoA:phosphate acetyltransferase, EC 2.3.1.8
   CoA + acetyl phosphate(2-) ⇌ acetyl-CoA(4-) + phosphate  (intracellular)
   Genes: Clo1313_1185

9. pyruvate:ferredoxin 2-oxidoreductase (CoA-acetylating), EC 1.2.7.-, 1.2.7.1
   H(+) + CO(2) + reduced ferredoxin + acetyl-CoA(4-) ⇌ CoA + oxidized ferredoxin + pyruvate  (intracellular)
   Genes: Clo1313_0020 or Clo1313_0021 or Clo1313_0022 or Clo1313_0023 or Clo1313_0382 or Clo1313_0383 or Clo1313_0384 or Clo1313_0385 or Clo1313_0673 or Clo1313_1717

10. carbon-monoxide,water:ferredoxin oxidoreductase, EC 1.2.7.4
   CO(2) + reduced ferredoxin ⇌ oxidized ferredoxin + H2O + carbon monoxide(1+)  (intracellular)
   Genes: Clo1313_0390 or Clo1313_2034

11. carbon monoxide dehydrogenase/acetyl-CoA synthase (CODH/ACS), EC 1.2.7.4, 1.2.99.2, 2.1.1.245, 2.3.1.-, 2.3.1.169
   H(+) + acetyl-CoA(4-) + 5,6,7,8-tetrahydromethanopterin(3-) ⇌ CoA + 5-methyl-5,6,7,8-tetrahydromethanopterin + carbon monoxide(1+)  (intracellular)
   Genes: Clo1313_0390 or Clo1313_2034

12. Acetate:CoA ligase (AMP-forming), EC 6.2.1.1
   diphosphate(3-) + AMP + acetyl-CoA(4-) ⇌ CoA + acetate + ATP  (intracellular)
   Genes: Clo1313_1686

13. ATP:acetate phosphotransferase, EC 2.7.2.1, 2.7.2.15
   acetyl phosphate(2-) + ADP ⇌ acetate + ATP  (intracellular)
   Genes: Clo1313_1186

14. phosphate:oxaloacetate carboxy-lyase (adding phosphate;phosphoenolpyruvate-forming), EC 4.1.1.31
   H(+) + oxaloacetate + phosphate ⇌ CO(2) + H2O + phosphoenolpyruvate  (intracellular)
   Genes: Clo1313_0415

15. 5,10-Methylenetetrahydrofolate:glycine hydroxymethyltransferase, EC 2.1.2.1
   (6R)-5,10-methylenetetrahydrofolate + H2O + glycine ⇌ L-serine + (6S)-5,6,7,8-tetrahydrofolate  (intracellular)
   Genes: Clo1313_1155

16. 5,10-methylenetetrahydromethanopterin:glycine hydroxymethyltransferase, EC 2.1.2.-, 2.1.2.1
   H2O + glycine + 5,10-methylenetetrahydromethanopterin(3-) ⇌ L-serine + 5,6,7,8-tetrahydromethanopterin(3-)  (intracellular)
   Genes: Clo1313_1155

17. L-Serine:glyoxylate aminotransferase, EC 2.6.1.45
   L-serine + glyoxylate ⇌ glycine + 3-hydroxypyruvate  (intracellular)
   Genes: Clo1313_1155

18. Trimethylamine methyltransferase, EC 2.1.1.247, 2.1.1.250
   methyl-CoM(1-) + dimethylaminium ⇌ trimethylamine + coenzyme M  (intracellular)
   Genes: Clo1313_0374

19. monomethylamine:5-hydroxybenzimidazolylcobamide Co-methyltransferase, EC 2.1.1.247, 2.1.1.248
   NH4(+) + methyl-CoM(1-) ⇌ methylammonium + coenzyme M  (intracellular)
   Genes: Clo1313_0374

20. dimethylamine:5-hydroxybenzimidazolylcobamide Co-methyltransferase, EC 2.1.1.247, 2.1.1.249
   coenzyme M + dimethylaminium ⇌ methylammonium + methyl-CoM(1-)  (intracellular)
   Genes: Clo1313_0374